bin_143 (David-Lee86/min-com-choc): adenosylcobalamin salvage from cobalamin
Organism: an organism or community that the file does not name
5 reactions.

- 2 cob(I)alamin + an [oxidized flavoprotein] + 2 H+ → 2 cob(II)alamin + a [reduced flavoprotein] in the cytosol. RXN-19341, no gene assigned.
- cob(II)alamin + a → cob(II)alamin-[corrinoid adenosyltranferase] in the cytosol. RXN-19340, no gene assigned.
- 2 cob(II)alamin-[corrinoid adenosyltranferase] + a [reduced flavoprotein] → 2 cob(I)alamin-[corrinoid adenosyltranferase] + an [oxidized flavoprotein] + 2 H+ in the cytosol. RXN-19334, no gene assigned.
- cob(I)alamin-[corrinoid adenosyltranferase] + ATP → adenosylcob(III)alamin-[corrinoid adenosyltranferase] + triphosphate in the cytosol. ATP:cob(I)alamin Co-beta-adenosyltransferase, no gene assigned.
- adenosylcob(III)alamin-[corrinoid adenosyltranferase] → adenosylcobalamin + a in the cytosol. RXN-19366, no gene assigned.